NAD metabolism in Vibrio parahaemolyticus v110
Subsystem of AGORA2 Vibrio parahaemolyticus v110, a genome-scale metabolic model of Vibrio parahaemolyticus v110, version 2.01. It holds 15 reactions and 23 genes.

- ATP + Nicotinamide adenine dinucleotide => ADP + proton + Nicotinamide adenine dinucleotide phosphate in the cytosol. NAD Kinase (EC 2.7.1.23), encoded by I605_RS0104205.
- dTTP + Nicotinamide adenine dinucleotide => dTDP + proton + Nicotinamide adenine dinucleotide phosphate in the cytosol. NAD kinase (dTTP) (EC 2.7.1.23), encoded by I605_RS0104205.
- ATP + proton + NMN => Nicotinamide adenine dinucleotide + Diphosphate in the cytosol. nicotinamide-nucleotide adenylyltransferase (EC 2.7.7.1, 2.7.7.18), encoded by I605_RS0122280.
- hydrogenphosphate + N-Ribosylnicotinamide <=> proton + Nicotinamide + alpha-D-Ribose 1-phosphate in the cytosol. Purine-Nucleoside Phosphorylase (EC 2.4.2.-, 2.4.2.1), encoded by (I605_RS0118630 or I605_RS0110680) or I605_RS0109265 or (WP_005456104.1 or WP_005462930.1).
- Water + Nicotinamide => Nicotinate + Ammonium in the cytosol. nicotinamidase (EC 3.5.1.19), encoded by I605_RS0122745.
- proton + Nicotinate + 5-Phospho-alpha-D-ribose 1-diphosphate => Nicotinate D-ribonucleotide + Diphosphate in the cytosol. NAPRTase (EC 2.4.2.11), encoded by WP_005479835.1 or I605_RS0122735.
- ATP + proton + Nicotinate D-ribonucleotide => Deamino-NAD+ + Diphosphate in the cytosol. Nicotinate-Nucleotide Adenylyltransferase (EC 2.7.7.1, 2.7.7.18), encoded by I605_RS0122280 or I605_RS0122280.
- ATP + Deamino-NAD+ + Ammonium => AMP + proton + Nicotinamide adenine dinucleotide + Diphosphate in the cytosol. NAD synthase (nh3) (EC 6.3.1.5, 6.3.5.1), encoded by I605_RS0122285.
- 5,6-Dimethylbenzimidazole + Nicotinate D-ribonucleotide => N1-(5-Phospho-alpha-D-ribosyl)-5,6-dimethylbenzimidazole + proton + Nicotinate in the cytosol. Nicotinate-nucleotide dimethylbenzimidazole phosphoribosyltransferase (EC 2.4.2.21), encoded by I605_RS0113580 or WP_023623948.1.
- proton + Nicotinate + alpha-D-Ribose 1-phosphate <=> Nicotinate D-ribonucleoside + hydrogenphosphate in the cytosol. nucleotide phosphatase (EC 2.4.2.1), encoded by (I605_RS0118630 or I605_RS0110680) or (WP_005462930.1 or WP_005456104.1).
- Water + Nicotinate D-ribonucleotide => Nicotinate D-ribonucleoside + hydrogenphosphate in the cytosol. Nicotinate D-Ribonucleotide Phosphohydrolase (EC 3.1.3.-, 3.1.3.5), encoded by I605_RS0102125 or I605_RS0122830 or I605_RS0103660.
- Water + NMN <=> Ammonium + Nicotinate D-ribonucleotide in the cytosol. Nicotinamide-D-Ribonucleotide Amidohydrolase (EC 3.5.1.42), encoded by I605_RS0115345.
- Dihydroxyacetone phosphate + Iminoaspartate => 2 Water + hydrogenphosphate + quinolinate(2-) in the cytosol. quinolinate synthase (EC 4.1.99.-), encoded by WP_005459805.1 or I605_RS0115115.
- 2 proton + 5-Phospho-alpha-D-ribose 1-diphosphate + quinolinate(2-) => Carbon dioxide + Nicotinate D-ribonucleotide + Diphosphate in the cytosol. Nicotinate-Nucleotide Diphosphorylase (Carboxylating) (EC 2.4.2.19), encoded by I605_RS0118190.
- Nicotinamide adenine dinucleotide + Nicotinamide adenine dinucleotide phosphate - reduced <=> Nicotinamide adenine dinucleotide - reduced + Nicotinamide adenine dinucleotide phosphate in the cytosol. NAD(P) transhydrogenase (B-specific) (EC 1.6.1.1), encoded by I605_RS0106100 or (WP_005461042.1 or I605_RS0108525).